# Porphyrin metabolism - Campylobacter jejuni subsp. jejuni 00-2425
KEGG pathway cjei00860
Organism: Campylobacter jejuni subsp. jejuni 00-2425 (Prokaryotes > Bacteria > Campylobacterota > Campylobacter)
Derived from the reference map by orthology, which does not show that the pathway is active here.
Class: Metabolism > Metabolism of cofactors and vitamins

Heme biosynthesis, plants and bacteria, glutamate => heme (module M00121, complete in this genome):
Step 1: L-Glutamate => L-Glutamyl-tRNA(Glu). tRNA(Glu) + L-Glutamate + ATP <=> L-Glutamyl-tRNA(Glu) + Diphosphate + AMP (R05578, EC 6.1.1.17). Catalysed by glutamyl-tRNA synthetase: N135_00888, N135_01376.
Step 2: L-Glutamyl-tRNA(Glu) => (S)-4-Amino-5-oxopentanoate. L-Glutamyl-tRNA(Glu) + NADPH + H+ <=> (S)-4-Amino-5-oxopentanoate + tRNA(Glu) + NADP+ (R04109, EC 1.2.1.70). Catalysed by glutamyl-tRNA reductase: N135_00591.
Step 3: (S)-4-Amino-5-oxopentanoate => 5-Aminolevulinate. 5-Aminolevulinate <=> (S)-4-Amino-5-oxopentanoate (R02272, EC 5.4.3.8). Catalysed by glutamate-1-semialdehyde 2,1-aminomutase: N135_00896.
Step 4: 5-Aminolevulinate => Porphobilinogen. 2 5-Aminolevulinate <=> Porphobilinogen + 2 H2O (R00036, EC 4.2.1.24). Catalysed by porphobilinogen synthase: N135_01030.
Step 5: Porphobilinogen => Hydroxymethylbilane. 4 Porphobilinogen + H2O <=> Hydroxymethylbilane + 4 Ammonia (R00084, EC 2.5.1.61). Catalysed by hydroxymethylbilane synthase: hemC (N135_00594).
Step 6: Hydroxymethylbilane => Uroporphyrinogen III. Hydroxymethylbilane <=> Uroporphyrinogen III + H2O (R03165, EC 4.2.1.75). Catalysed by uroporphyrinogen-III synthase: N135_01117.
Step 7: Uroporphyrinogen III => Coproporphyrinogen III. Uroporphyrinogen III <=> Coproporphyrinogen III + 4 CO2 (R03197, EC 4.1.1.37). Catalysed by uroporphyrinogen decarboxylase: N135_01276.
Step 8: Coproporphyrinogen III => Protoporphyrinogen IX. Coproporphyrinogen III + 2 S-Adenosyl-L-methionine <=> Protoporphyrinogen IX + 2 CO2 + 2 L-Methionine + 2 5'-Deoxyadenosine (R06895, EC 1.3.98.3). Catalysed by oxygen-independent coproporphyrinogen III oxidase: N135_01027.
Step 9: Protoporphyrinogen IX => Protoporphyrin. Protoporphyrinogen IX + 3 Acceptor <=> Protoporphyrin + 3 Reduced acceptor (R12605, EC 1.3.99.-). Catalysed by protoporphyrinogen IX oxidase: N135_00406.
Step 10: Protoporphyrin => Heme. Protoporphyrin + Fe2+ <=> Heme + 2 H+ (R00310, EC 4.98.1.1). Catalysed by protoporphyrin/coproporphyrin ferrochelatase: N135_00553.

Further reactions:
- Coproporphyrin III => Fe-coproporphyrin III. Fe-coproporphyrin III + 2 H+ <=> Coproporphyrin III + Fe2+ (R11329, EC 4.99.1.9). Catalysed by protoporphyrin/coproporphyrin ferrochelatase: N135_00553.
- Uroporphyrinogen I => Coproporphyrinogen I. Uroporphyrinogen I <=> Coproporphyrinogen I + 4 CO2 (R04972, EC 4.1.1.37). Catalysed by uroporphyrinogen decarboxylase: N135_01276.
- Heme => Biliverdin-IX-delta + Fe2+. Heme + 3 Reduced acceptor + 3 Oxygen <=> Biliverdin-IX-delta + CO + Fe2+ + 3 Acceptor + 3 H2O (R11816, EC 1.14.99.58). Catalysed by heme oxygenase (biliverdin-IX-beta and delta-forming): N135_01695.
- Heme => Biliverdin-IX-beta + Fe2+. Heme + 3 Reduced acceptor + 3 Oxygen <=> Biliverdin-IX-beta + CO + Fe2+ + 3 Acceptor + 3 H2O (R11817, EC 1.14.99.58). Catalysed by heme oxygenase (biliverdin-IX-beta and delta-forming): N135_01695.

Modules complete in this genome:
- Heme biosynthesis, plants and bacteria, glutamate => heme (M00121)
